EMBL GEMs Bacteroides propionicifaciens DSM 19291 JCM 14649: Glutamate metabolism
Organism: Bacteroides propionicifaciens DSM 19291 JCM 14649
6 reactions and 6 genes.
The model file names no subsystems; reactions are grouped by the subsystem or pathway that their identifiers have in BiGG, VMH, KEGG or MetaCyc, so a group may be only a fragment of its pathway.

- L-Glutamine + H2O → L-Glutamate + Ammonium in the periplasm. Glutaminase (EC 6.3.5.5), encoded by WP_018110098.1.
- ATP + L-Glutamate + Ammonium → ADP + L-Glutamine + H+ + Phosphate in the cytosol. Glutamine synthetase (EC 6.3.1.2), encoded by WP_018108423.1.
- L-Glutamine + H2O → L-Glutamate + Ammonium in the cytosol. Glutaminase (EC 6.3.5.5), encoded by WP_018108205.1 or WP_018109899.1.
- L-Glutamate + H+ → 4-Aminobutanoate + CO2 in the cytosol. Glutamate Decarboxylase (EC 4.1.1.15), encoded by WP_018109034.1.
- L-Glutamate + H2O + NAD+ → 2-Oxoglutarate + H+ + NADH + Ammonium in the cytosol. Glutamate dehydrogenase  NAD (EC 1.4.1.4), encoded by WP_018109799.1.
- L-Glutamate + H2O + NADP+ ⇌ 2-Oxoglutarate + H+ + NADPH + Ammonium in the cytosol. Glutamate dehydrogenase (NADP) (EC 1.4.1.4), encoded by WP_018109799.1.